One subsystem of Shewanella_baltica_S32_bc27_testmultiplegenomes (TheMEMOLab/SalmonMicrobialGenomeAtlas_SMGA), a genome-scale metabolic model of Shewanella baltica: 7 reactions and 6 genes.
The model file names no subsystems; reactions are grouped by the subsystem or pathway that their identifiers have in BiGG, VMH, KEGG or MetaCyc, so a group may be only a fragment of its pathway.

1. UDP N acetylmuramoyl L alanyl D glutamyl L lysine alanyl D alanine, EC 6.3.2.10
   ATP + D-Alanyl-D-alanine + UDP-N-acetylmuramoyl-L-alanyl-gamma-D-glutamyl-L-lysine → H+ + ADP + Phosphate + UDP-N-acetylmuramoyl-L-alanyl-gamma-D-glutamyl-L-lysyl-D-alanyl-D-alanine  (cytosol)
   Genes: Shewanella_baltica_S32_bc27__testmultiplegenomes.RAST.CDS.424

2. UDPMurAcoyl L Ala D gamma Glu L Lys D Ala D Ala undecaprenyl phosphate phospho N acetylmuramoyl pentapeptide transferase, EC 2.7.8.13
   UDP-N-acetylmuramoyl-L-alanyl-gamma-D-glutamyl-L-lysyl-D-alanyl-D-alanine + Undecaprenyl phosphate ⇌ UMP + Undecaprenyl-diphospho-N-acetylmuramoyl-L-alanyl-gamma-D-glutamyl-L-lysyl-D-alanyl-D-alanine  (cytosol)
   Genes: Shewanella_baltica_S32_bc27__testmultiplegenomes.RAST.CDS.425

3. UDP N acetyl D glucosamine N acetyl alpha D muramyloyl L Ala gamma D Glu L Lys D Ala D Ala diphosphoundecaprenol 4 beta N acetylglucosaminlytransferase, EC 2.4.1.227
   UDP-N-acetyl-D-glucosamine + Undecaprenyl-diphospho-N-acetylmuramoyl-L-alanyl-gamma-D-glutamyl-L-lysyl-D-alanyl-D-alanine ⇌ UDP + Undecaprenyl-diphospho-N-acetylmuramoyl-(N-acetylglucosamine)-L-alanyl-gamma-D-glutamyl-L-lysyl-D-alanyl-D-alanine  (cytosol)
   Genes: Shewanella_baltica_S32_bc27__testmultiplegenomes.RAST.CDS.428

4. Undecaprenyl diphospho N acetylmuramoyl N acetylglucosamine L alanyl gamma D glutamyl L lysyl D alanyl D alanine ammonia ligase ADP forming, EC 6.3.5.-
   ATP + Ammonium + Undecaprenyl-diphospho-N-acetylmuramoyl-(N-acetylglucosamine)-L-alanyl-gamma-D-glutamyl-L-lysyl-D-alanyl-D-alanine → H+ + ADP + Phosphate + Undecaprenyl-diphospho-N-acetylmuramoyl-(N-acetylglucosamine)-L-alanyl-D-isoglutaminyl-L-lysyl-D-alanyl-D-alanine  (cytosol)
   Genes: Shewanella_baltica_S32_bc27__testmultiplegenomes.RAST.CDS.322 or Shewanella_baltica_S32_bc27__testmultiplegenomes.RAST.CDS.2118

5. UDP N acetylmuramoyl L alanyl gamma D glutamyl meso 2 6 diaminopimeloyl D alanyl D alanine undecaprenyl phosphate phospho N acetylmuramoyl pentapeptide transferase, EC 2.7.8.13
   UDP-N-acetylmuramoyl-L-alanyl-D-glutamyl-meso-2,6-diaminopimeloyl-D-alanyl-D-alanine + Undecaprenyl phosphate ⇌ UMP + Undecaprenyl-diphospho-N-acetylmuramoyl-L-alanyl-D-glutamyl-meso-2,6-diaminopimeloyl-D-alanyl-D-alanine  (cytosol)
   Genes: Shewanella_baltica_S32_bc27__testmultiplegenomes.RAST.CDS.425

6. UDP N acetyl D glucosamine undecaprenyl diphospho N acetylmuramoyl L alanyl gamma D glutamyl meso 2 6 diaminopimeloyl D alanyl D alanine 4 beta N acetylglucosaminlytransferase, EC 2.4.1.227
   UDP-N-acetyl-D-glucosamine + Undecaprenyl-diphospho-N-acetylmuramoyl-L-alanyl-D-glutamyl-meso-2,6-diaminopimeloyl-D-alanyl-D-alanine ⇌ UDP + Undecaprenyl-diphospho-N-acetylmuramoyl-(N-acetylglucosamine)-L-ala-D-glu-meso-2,6-diaminopimeloyl-D-ala-D-ala  (cytosol)
   Genes: Shewanella_baltica_S32_bc27__testmultiplegenomes.RAST.CDS.428

7. undecaprenyl diphosphate phosphohydrolase, EC 3.6.1.27
   H2O + Undecaprenyl diphosphate → 2 H+ + Phosphate + Undecaprenyl phosphate  (cytosol)
   Genes: Shewanella_baltica_S32_bc27__testmultiplegenomes.RAST.CDS.1191

Subsystem: Peptidoglycan biosynthesis